Cardiolipin Biosynthesis CL(i-13:0/i-20:0/i-18:0/i-20:0) (SMP0059743, PW060687)

Organism: Homo sapiens
Category: Disease

Description
Cardiolipin (CL) is an important component of the inner mitochondrial membrane where it constitutes about 20% of the total lipid composition. It is essential for the optimal function of numerous enzymes that are involved in mitochondrial energy metabolism. (Wikipedia) Cardiolipin biosynthesis occurs mainly in the mitochondria, but there also exists an alternative synthesis route for CDP-diacylglycerol that takes place in the endoplasmic reticulum. This second route may supplement this pathway. All membrane-localized enzymes are coloured dark green in the image. First, dihydroxyacetone phosphate (or glycerone phosphate) from glycolysis is used by the cytosolic enzyme glycerol-3-phosphate dehydrogenase [NAD(+)] to synthesize sn-glycerol 3-phosphate. Second, the mitochondrial outer membrane enzyme glycerol-3-phosphate acyltransferase esterifies an acyl-group to the sn-1 position of sn-glycerol 3-phosphate to form 1-acyl-sn-glycerol 3-phosphate (lysophosphatidic acid or LPA). Third, the enzyme 1-acyl-sn-glycerol-3-phosphate acyltransferase converts LPA into phosphatidic acid (PA or 1,2-diacyl-sn-glycerol 3-phosphate) by esterifying an acyl-group to the sn-2 position of the glycerol backbone. PA is then transferred to the inner mitochondrial membrane to continue cardiolipin synthesis. Fourth, magnesium-dependent phosphatidate cytidylyltransferase catalyzes the conversion of PA into CDP-diacylglycerol. Fifth, CDP-diacylglycerol--glycerol-3-phosphate 3-phosphatidyltransferase synthesizes phosphatidylglycerophosphate (PGP). Sixth, phosphatidylglycerophosphatase and protein-tyrosine phosphatase dephosphorylates PGP to form phosphatidylglycerol (PG). Last, cardiolipin synthase catalyzes the synthesis of cardiolipin by transferring a phosphatidyl group from a second CDP-diacylglycerol to PG. It requires a divalent metal cation cofactor. Newly synthesized cardiolipins undergo remodeling, a process carried out by the enzyme tafazzin. A mutated tafazzin gene disrupts this post-synthetic remodeling and causes Barth syndrome (BTHS), an X-linked human disease (PMID: 16973164). BTHS patients seem to lack acyl specificity and consequently, many potential cardiolipin species can exist (PMID: 16226238).

Proteins
Phosphatidate cytidylyltransferase 2 (CDS2, O95674); Cardiolipin synthase (CRLS1, Q9UJA2); CDP-diacylglycerol--glycerol-3-phosphate 3-phosphatidyltransferase, mitochondrial (PGS1, Q32NB8); Glycerol-3-phosphate acyltransferase 1, mitochondrial (GPAM, Q9HCL2); Glycerol-3-phosphate dehydrogenase [NAD(+)], cytoplasmic (GPD1, P21695); Phosphatidylglycerophosphatase and protein-tyrosine phosphatase 1 (PTPMT1, Q8WUK0); 1-acyl-sn-glycerol-3-phosphate acyltransferase epsilon (AGPAT5, Q9NUQ2)

Metabolites
CDP-DG(i-13:0/i-20:0); CDP-DG(i-18:0/i-20:0); CL(i-13:0/i-20:0/i-18:0/i-20:0); Coenzyme A; Cytidine monophosphate; Cytidine triphosphate; Dihydroxyacetone phosphate; Glycerol 3-phosphate; Hydrogen Ion; Isoeicosanoyl-CoA; Isotridecanoyl-CoA; LPA(i-13:0/0:0); NAD; NADH; PA(i-13:0/i-20:0); PG(i-13:0/i-20:0); PGP(i-13:0/i-20:0); Phosphate; Pyrophosphate; Water

Steps
1. NADH + Dihydroxyacetone phosphate + Hydrogen Ion => NAD + Glycerol 3-phosphate; catalyst: Glycerol-3-phosphate dehydrogenase [NAD(+)], cytoplasmic (GPD1)
2. Isotridecanoyl-CoA + Glycerol 3-phosphate => Coenzyme A + LPA(i-13:0/0:0); catalyst: Glycerol-3-phosphate acyltransferase 1, mitochondrial (GPAM)
3. LPA(i-13:0/0:0) + Isoeicosanoyl-CoA => Coenzyme A + PA(i-13:0/i-20:0); catalyst: 1-acyl-sn-glycerol-3-phosphate acyltransferase epsilon (AGPAT5)
4. Cytidine triphosphate + PA(i-13:0/i-20:0) => CDP-DG(i-13:0/i-20:0) + Pyrophosphate; catalyst: Phosphatidate cytidylyltransferase 2 (CDS2); EC 2.7.7.41
5. CDP-DG(i-13:0/i-20:0) + Glycerol 3-phosphate => Cytidine monophosphate + PGP(i-13:0/i-20:0); catalyst: CDP-diacylglycerol--glycerol-3-phosphate 3-phosphatidyltransferase, mitochondrial (PGS1); EC 2.7.8.5
6. Water + PGP(i-13:0/i-20:0) => PG(i-13:0/i-20:0) + Phosphate; catalyst: Phosphatidylglycerophosphatase and protein-tyrosine phosphatase 1 (PTPMT1)
7. PG(i-13:0/i-20:0) + CDP-DG(i-18:0/i-20:0) => Cytidine monophosphate + CL(i-13:0/i-20:0/i-18:0/i-20:0); catalyst: Cardiolipin synthase (CRLS1)

Linked pathways
Glycolysis via Dihydroxyacetone phosphate

References
PMID 16678169, PMID 21173190, PMID 22409430, PMID 18238778, PMID 16460752, PMID 24549054, PMID 7772607, PMID 14702039, PMID 17974005